Nitrogen metabolism in Bacillus cereus (strain B4264)
Subsystem of Path2Models BMID000000141991, a genome-scale metabolic model of Bacillus cereus (strain B4264). It holds 22 reactions and 36 genes.
The model assigns no subsystems; reactions are grouped by the KEGG pathway of their KEGG reaction, so a group may be only a fragment of its pathway. Arrows are two-way because the pipeline did not curate directions.

- H(+) + L-glutamine zwitterion + ADP + phosphate ⇌ NH4(+) + ATP + L-glutamate in the intracellular. L-Glutamate:ammonia ligase (ADP-forming) (EC 6.3.1.2), encoded by BCB4264_A3803 or BCB4264_A0502 or BCB4264_A3142 or MetaCyc_GI1K_3774_MONOMER. KEGG R00253.
- H(+) + 2-oxoglutarate + L-glutamine zwitterion + NADPH ⇌ NADP(+) + 2 L-glutamate in the intracellular. L-Glutamate:NADP+ oxidoreductase (transaminating) (EC 1.4.1.13), encoded by BCB4264_A0535 or BCB4264_A1546 or BCB4264_A1601 or BCB4264_A1207 or BCB4264_A1767 or BCB4264_A2233 or MetaCyc_GI1K_532_MONOMER. KEGG R00114.
- H(+) + NADH(2-) + 2-oxoglutarate + L-glutamine zwitterion ⇌ NAD(+) + 2 L-glutamate in the intracellular. L-glutamate:NAD+ oxidoreductase (transaminating) (EC 1.4.1.14), encoded by BCB4264_A0535 or BCB4264_A1546 or BCB4264_A1601 or BCB4264_A1207 or BCB4264_A1767 or BCB4264_A2233 or MetaCyc_GI1K_532_MONOMER. KEGG R00093.
- H2O + NAD(+) + L-glutamate ⇌ H(+) + NADH(2-) + NH4(+) + 2-oxoglutarate in the intracellular. L-glutamate:NAD+ oxidoreductase (deaminating) (EC 1.4.1.2, 1.4.1.3, 1.4.1.4), encoded by BCB4264_A1546 or BCB4264_A0535 or BCB4264_A1601 or MetaCyc_GI1K_1533_MONOMER. KEGG R00243.
- H2O + NADP(+) + L-glutamate ⇌ H(+) + NH4(+) + 2-oxoglutarate + NADPH in the intracellular. L-Glutamate:NADP+ oxidoreductase (deaminating) (EC 1.4.1.13, 1.4.1.2, 1.4.1.3, 1.4.1.4), encoded by BCB4264_A0535 or BCB4264_A1546 or BCB4264_A1601 or MetaCyc_GI1K_532_MONOMER. KEGG R00248.
- 2 H(+) + 2 reduced ferredoxin + 2-oxoglutarate + L-glutamine zwitterion ⇌ 2 oxidized ferredoxin + 2 L-glutamate in the intracellular. L-glutamate:ferredoxin oxidoreductase (transaminating) (EC 1.4.7.1), encoded by MetaCyc_GI1K_532_MONOMER or MetaCyc_GI1K_3725_MONOMER. KEGG R00021.
- nitrite + 2 oxidized ferredoxin + H2O ⇌ 2 reduced ferredoxin + nitrate in the intracellular. nitrite:ferredoxin oxidoreductase (EC 1.7.7.2), encoded by BCB4264_A2135 or BCB4264_A2136 or BCB4264_A2137 or BCB4264_A2138. KEGG R00791.
- 8 H(+) + 8 reduced ferredoxin + 16 H2O + 16 ATP + dinitrogen ⇌ 2 NH4(+) + 8 oxidized ferredoxin + 16 ADP + 16 phosphate + H2 in the intracellular. reduced ferredoxin:dinitrogen oxidoreductase (ATP-hydrolysing) (EC 1.18.6.1), encoded by BCB4264_A1428 or BCB4264_A3649. KEGG R05185.
- 7 H(+) + nitrite + 6 reduced ferredoxin ⇌ NH4(+) + 6 oxidized ferredoxin + 2 H2O in the intracellular. Ammonia:ferredoxin oxidoreductase (EC 1.7.7.1), encoded by BCB4264_A2151 or BCB4264_A2152. KEGG R00790.
- formamide + H2O ⇌ NH4(+) + formate in the intracellular. Formamide amidohydrolase (EC 3.5.1.49), encoded by BCB4264_A4041 or MetaCyc_GI1K_2546_MONOMER or MetaCyc_GI1K_4006_MONOMER. KEGG R00524.
- 2 H(+) + NADH(2-) + hydroxylamine ⇌ NH4(+) + H2O + NAD(+) in the intracellular. ammonia:NAD+ oxidoreductase (EC 1.7.1.10, 1.7.99.1), encoded by BCB4264_A3446 or MetaCyc_GI1K_3417_MONOMER. KEGG R00143.
- 5 H(+) + 3 NADH(2-) + nitrite ⇌ NH4(+) + 2 H2O + 3 NAD(+) in the intracellular. NIRBD-RXN.c (EC 1.6.6.-, 1.7.1.4), encoded by BCB4264_A2151 or BCB4264_A2152. KEGG R00787.
- H(+) + NADH(2-) + nitrate ⇌ nitrite + H2O + NAD(+) in the intracellular. nitrite:NAD+ oxidoreductase (EC 1.17.3.2, 1.7.1.1, 1.7.1.2), encoded by BCB4264_A2135 or BCB4264_A2136 or BCB4264_A2137 or BCB4264_A2138. KEGG R00794.
- nitrite + H2O + an oxidized electron acceptor ⇌ nitrate + AH2 in the intracellular. nitrite:acceptor oxidoreductase (EC 1.7.99.4), encoded by BCB4264_A2135 or BCB4264_A2136 or BCB4264_A2137 or BCB4264_A2138 or MetaCyc_GI1K_2117_MONOMER or MetaCyc_GI1K_2118_MONOMER or MetaCyc_GI1K_2120_MONOMER. KEGG R00798.
- H(+) + nitrate + NADPH ⇌ nitrite + H2O + NADP(+) in the intracellular. nitrite:NADP+ oxidoreductase (EC 1.7.1.1, 1.7.1.2, 1.7.1.3), encoded by BCB4264_A2135 or BCB4264_A2136 or BCB4264_A2137 or BCB4264_A2138. KEGG R00796.
- 5 H(+) + nitrite + 3 NADPH ⇌ NH4(+) + 2 H2O + 3 NADP(+) in the intracellular. Nitrite reductase (NAD(P)H) (EC 1.7.1.4), encoded by BCB4264_A2151 or BCB4264_A2152 or MetaCyc_GI1K_2133_MONOMER or MetaCyc_GI1K_2134_MONOMER. KEGG R00789.
- H2O + ATP + 6 a reduced flavodoxin + dinitrogen ⇌ 2 NH4(+) + 6 an oxidized flavodoxin + ADP + phosphate in the intracellular. Reduced flavodoxin:dinitrogen oxidoreductase (ATP-hydrolysing) (EC 1.19.6.1), encoded by BCB4264_A1428 or BCB4264_A3649. KEGG R05186.
- 3 H(+) + carbamoyl phosphate(2-) + 2 ADP + phosphate ⇌ CO(2) + NH4(+) + H2O + 2 ATP in the intracellular. Carbon-dioxide:ammonia ligase (ADP-forming,carbamate-phosphorylating) (EC 6.3.4.16), encoded by BCB4264_A0423 or MetaCyc_GI1K_3954_MONOMER. KEGG R00149.
- H(+) + bicarbonate ⇌ CO(2) + H2O in the intracellular. carbonate hydro-lyase (carbon-dioxide-forming) (EC 1.6.5.4, 4.2.1.1), encoded by BCB4264_A4919 or MetaCyc_GI1K_3148_MONOMER. KEGG R00132, R10092.
- 6 H(+) + nitrite + 6 ferrocytochrome c ⇌ NH4(+) + 2 H2O + 6 ferricytochrome c in the intracellular. ammonia:ferricytochrome-c oxidoreductase (EC 1.7.2.2), encoded by BCB4264_A2151 or BCB4264_A2152. KEGG R05712.
- H(+) + nitrite + H2O + flavin mononucleotide + acetaldehyde ⇌ FMNH2 + nitroethane + dioxygen in the intracellular. ethylnitronate:oxygen 2-oxidoreductase (nitrite-forming) (EC 1.13.12.16), encoded by BCB4264_A1419. KEGG R00025.
- ATP + carbamate ⇌ carbamoyl phosphate(2-) + ADP in the intracellular. ATP:carbamate phosphotransferase (EC 2.7.2.2, 6.3.4.16), encoded by BCB4264_A0423. KEGG R01395.